One subsystem of EMBL GEMs Thiobacillus denitrificans DSM 12475, a genome-scale metabolic model of Thiobacillus denitrificans DSM 12475: 10 reactions and 1 gene.
The model file names no subsystems; reactions are grouped by the subsystem or pathway that their identifiers have in BiGG, VMH, KEGG or MetaCyc, so a group may be only a fragment of its pathway.

1. 3 Hydroxyacyl ACPCoA Transacylase
   (R)-3-Hydroxydecanoyl-[acyl-carrier protein] + CoA <-> Acyl carrier protein + (R)-Hydroxydecanoyl-CoA  (cytosol)

2. 3 Hydroxyacyl ACPCoA Transacylase
   (R)-3-Hydroxydodecanoyl-[acyl-carrier protein] + CoA <-> Acyl carrier protein + (R)-3-Hydroxydodecanoyl-CoA  (cytosol)

3. 3 Hydroxyacyl ACPCoA Transacylase
   (R)-3-Hydroxytetradecanoyl-[acyl-carrier protein] + CoA <-> Acyl carrier protein + (R)-3-hydroxytetradecanoyl-coa  (cytosol)

4. 3 Hydroxyacyl ACPCoA Transacylase
   (R)-3-Hydroxyhexanoyl-[acyl-carrier protein] + CoA <-> Acyl carrier protein + (R)-Hydroxyhexanoyl-CoA  (cytosol)

5. 3 Hydroxyacyl ACPCoA Transacylase
   (R)-3-Hydroxyoctanoyl-[acyl-carrier protein] + CoA <-> Acyl carrier protein + (R)-Hydroxyoctanoyl-CoA  (cytosol)

6. 3R  3 Hydroxyacyl CoANADP oxidoreductase, EC 1.1.1.36
   3-Oxooctanoyl-CoA + H+ + NADPH <-> NADP+ + (R)-Hydroxyoctanoyl-CoA  (cytosol)
   Genes: WP_018078558.1

7. 3R  3 Hydroxyacyl CoANADP oxidoreductase, EC 1.1.1.36
   3-Oxohexanoyl-CoA + H+ + NADPH <-> NADP+ + (R)-Hydroxyhexanoyl-CoA  (cytosol)
   Genes: WP_018078558.1

8. 3R  3 Hydroxyacyl CoANADP oxidoreductase, EC 1.1.1.36
   3-Oxotetradecanoyl-CoA + H+ + NADPH <-> NADP+ + (R)-3-hydroxytetradecanoyl-coa  (cytosol)
   Genes: WP_018078558.1

9. R  Hydroxyacyl CoANADP oxidoreductase
   3-Oxododecanoyl-CoA + H+ + NADPH <-> NADP+ + (R)-3-Hydroxydodecanoyl-CoA  (cytosol)
   Genes: WP_018078558.1

10. 3R  3 Hydroxyacyl CoANADP oxidoreductase, EC 1.1.1.36
   3-Oxodecanoyl-CoA + H+ + NADPH <-> NADP+ + (R)-Hydroxydecanoyl-CoA  (cytosol)
   Genes: WP_018078558.1

Subsystem: PHAs Metabolism